Terpenoid backbone biosynthesis in an organism or community that the file does not name
Subsystem of Salmonella_SEED_model (Waschina/gapseqEval), a genome-scale metabolic model of an organism or community that the file does not name. It holds 13 reactions and 9 genes.
The model file names no subsystems; reactions are grouped by the subsystem or pathway that their identifiers have in BiGG, VMH, KEGG or MetaCyc, so a group may be only a fragment of its pathway.

1. dimethyallyl diphosphate:NADP+ oxidoreductase, EC 1.17.1.2
   NADPH + H+ + 1-Hydroxy-2-methyl-2-butenyl 4-diphosphate => H2O + NADP + DMAPP  (cytosol_0)
   Genes: 6666666.524383.peg.27

2. Isopentenyl-diphosphate delta3-delta2-isomerase, EC 5.3.3.2
   Isopentenyldiphosphate <=> DMAPP  (cytosol_0)
   Genes: 6666666.524383.peg.2975

3. Dimethylallyl-diphosphate:isopentenyl-diphosphate, EC 2.5.1.1
   Isopentenyldiphosphate + DMAPP => PPi + H+ + Geranyldiphosphate  (cytosol_0)
   Genes: 6666666.524383.peg.3277 and 6666666.524383.peg.431 and unknown gene and 6666666.524383.peg.431

4. Geranyl-diphosphate:isopentenyl-diphosphate geranyltrans-transferase, EC 2.5.1.10
   Isopentenyldiphosphate + Geranyldiphosphate => PPi + H+ + Farnesyldiphosphate  (cytosol_0)
   Genes: (6666666.524383.peg.3277 and 6666666.524383.peg.431 and 6666666.524383.peg.431 and unknown gene) or 6666666.524383.peg.431

5. trans trans Farnesyl diphosphate isopentenyl diphosphate farnesyltranstransferase, EC 2.5.1.29
   Isopentenyldiphosphate + Farnesyldiphosphate => PPi + H+ + Geranylgeranyl diphosphate  (cytosol_0)
   Genes: 6666666.524383.peg.3277

6. Undecaprenyl diphosphate synthase, EC 2.5.1.31
   8 Isopentenyldiphosphate + Farnesyldiphosphate <=> 8 PPi + 8 H+ + Bactoprenyl diphosphate  (cytosol_0)
   Genes: 6666666.524383.peg.176

7. 1-Deoxy-D-xylulose-5-phosphate isomeroreductase, EC 1.1.1.267
   NADP + 2-C-methyl-D-erythritol4-phosphate <=> NADPH + H+ + 1-deoxy-D-xylulose5-phosphate  (cytosol_0)
   Genes: 6666666.524383.peg.175

8. 1-hydroxy-2-methyl-2-(E)-butenyl 4-diphosphate reductase (dmpp), EC 1.17.1.2
   NADH + H+ + 1-Hydroxy-2-methyl-2-butenyl 4-diphosphate => H2O + NAD + DMAPP  (cytosol_0)
   Genes: 6666666.524383.peg.27

9. isopentenyl diphosphate NAD plus oxidoreductase, EC 1.17.1.2
   NADH + H+ + 1-Hydroxy-2-methyl-2-butenyl 4-diphosphate => H2O + NAD + Isopentenyldiphosphate  (cytosol_0)
   Genes: 6666666.524383.peg.27

10. CTP: 2-C-Methyl-D-erythritol 4-phosphate cytidylyltransferase, EC 2.7.7.60
   CTP + 2-C-methyl-D-erythritol4-phosphate <=> PPi + 4--cytidine5-diphospho-2-C-methyl-D-erythritol  (cytosol_0)
   Genes: 6666666.524383.peg.2827

11. ATP 4 Cytidine 5 diphospho 2 C methyl D erythritol 2 phosphotransferase, EC 2.7.1.148
   ATP + 4--cytidine5-diphospho-2-C-methyl-D-erythritol <=> ADP + H+ + 2-phospho-4--cytidine5-diphospho-2-C-methyl-D-erythritol  (cytosol_0)
   Genes: 6666666.524383.peg.1234

12. 2 Phospho 4 cytidine 5 diphospho 2 C methyl D erythritol CMP lyase cyclizing, EC 4.6.1.12
   2-phospho-4--cytidine5-diphospho-2-C-methyl-D-erythritol <=> CMP + 2-C-methyl-D-erythritol2-4-cyclodiphosphate  (cytosol_0)
   Genes: 6666666.524383.peg.2826

13. isopentenyl-diphosphate:NAD(P)+ oxidoreductase, EC 1.17.1.2
   NADPH + H+ + 1-Hydroxy-2-methyl-2-butenyl 4-diphosphate => H2O + NADP + Isopentenyldiphosphate  (cytosol_0)
   Genes: 6666666.524383.peg.27

Genes: 6666666.524383.peg.27, 6666666.524383.peg.3277, 6666666.524383.peg.175, 6666666.524383.peg.2975, 6666666.524383.peg.2826, 6666666.524383.peg.1234, 6666666.524383.peg.2827, 6666666.524383.peg.431, 6666666.524383.peg.176